One subsystem of 2014_06_18_model (marichards/methanococcus), a genome-scale metabolic model of an organism or community that the file does not name: 17 reactions and 14 genes.
The model file names no subsystems; reactions are grouped by the subsystem or pathway that their identifiers have in BiGG, VMH, KEGG or MetaCyc, so a group may be only a fragment of its pathway.

reaction | equation | compartment | EC | gene rule | PMID
O-Acetyl-L-homoserine acetate-lyase (adding methanethiol) | O-Acetyl-L-homoserine + H2S → H + Homocysteine + Acetate | cytosol | 2.5.1.49, 4.2.99.10 | mmp0012 | -
5-Methyltetrahydropteroyltri-L-glutamate:L-homocysteine | Homocysteine + 5-Methyltetrahydropteroyltri-L-glutamate ⇌ L-Methionine + Tetrahydropteroyltri-L-glutamate | cytosol | 2.1.1.14 | mmp0401 | -
ATP:L-methione S-adenosyltransferase | L-Methionine + H2O + ATP → Phosphate + PPi + S-Adenosyl-L-methionine | cytosol | 2.5.1.6 | mmp1640 | -
S-Adenosyl-L-methionine carboxy-lyase | H + S-Adenosyl-L-methionine → CO2 + S-Adenosylmethioninamine | cytosol | 4.1.1.50 | mmp1583 | -
S-Adenosylmethioninamine:putrescine 3-aminopropyltransferase | Putrescine + S-Adenosylmethioninamine → H + 5-Methylthioadenosine + Spermidine | cytosol | 2.5.1.16 | mmp1584 | -
5'-Methylthioadenosine:orthophosphate | H + Phosphate + 5-Methylthioadenosine ⇌ Adenine + methylthioribose-1-phosphate | cytosol | 2.4.2.28 | mmp0185 | -
5-Methylthio-5-deoxy-D-ribose-1-phosphate ketol-isomerase | methylthioribose-1-phosphate ⇌ methylthioribulose-1-phosphate | cytosol | 5.3.1.23 | mmp1618 | -
S-Methyl-5-thio-D-ribulose-1-phosphate hydro-lyase | methylthioribulose-1-phosphate → H2O + 2_3-diketo5-methylthio-1-phosphopentane | cytosol | 4.2.1.109 | mmp1187 | -
S-Adenosylmethioninamine:putrescine 3-aminopropyltransferase | H + 5-Methylthioadenosine + Spermine → Spermidine + S-Adenosylmethioninamine | cytosol | 2.5.1.16, 2.5.1.22 | - | -
L-methionine:oxidized-thioredoxin S-oxidoreductase | Oxidized thioredoxin + L-Methionine + H2O ⇌ Reduced thioredoxin + L-Methionine_S-oxide | cytosol | 1.8.4.13, 1.8.4.14 | mmp0848 | -
O-Acetyl-L-homoserine acetate-lyase (adding methanethiol) | O-Acetyl-L-homoserine + H2S2O3 + Reduced thioredoxin → Oxidized thioredoxin + Homocysteine + Sulfite + Acetate | cytosol | - | mmp0012 | -
S-Adenosyl-L-homocysteine hydrolase | H2O + S-Adenosyl-homocysteine ⇌ Homocysteine + Adenosine | cytosol | 3.3.1.1 | mmp0920 | -
5-Methyltetrahydrofolate:L-homocysteine S-methyltransferase | Homocysteine + 5-Methyltetrahydrofolate → L-Methionine + Tetrahydrofolate | cytosol | 2.1.1.13 | mmp01151 and mmp0829 | -
Succinyl-CoA:L-homoserine O-succinyltransferase | L-Homoserine + Succinyl-CoA → CoA + O-Succinyl-L-homoserine | cytosol | 2.3.1.46 | - | -
O-Succinyl-L-homoserine succinate-lyase (adding cysteine) | H2S + O-Succinyl-L-homoserine → H + Homocysteine + Succinate | cytosol | 2.5.1.-, 2.5.1.48 | mmp0012 | -
2-keto-4-methylthiobutyrate transamination | L-Glutamate + 4-methylthio_2-oxobutyrate → L-Methionine + 2-Oxoglutarate | cytosol | 2.6.1.5, 2.6.1.57 | mmp1527 | -
(R)-2-hydroxyacid:NAD+ oxidoreductase | NAD + (2R)-3-sulfolactate ⇌ H + NADH + 3-sulfopyruvate | cytosol | 1.1.1.272, 1.1.1.337 | mmp1133 | -

Subsystem: Cysteine and methionine metabolism